AGORA2 Escherichia coli PA11: Pyrimidine catabolism
Organism: Escherichia coli PA11
12 reactions and 7 genes.

1. Cytosine Deaminase (CSND), EC 3.5.4.1
   cytosine + H2O + H+ -> Ammonium + uracil  (cytosol)
   Genes: BB94_RS21070
   Rhea 20608; KEGG R00974; MetaNetX MNXR96927

2. Pyrimidine-Nucleoside Phosphorylase (Uracil) (PYNP2r), EC 2.4.2.2, 2.4.2.3
   phosphate + Uridine <-> alpha-D-Ribose 1-phosphate + uracil  (cytosol)
   Genes: BB94_RS02635
   Rhea 24391; KEGG R01876; MetaNetX MNXR103377

3. DUTP Diphosphatase (DUTPDP), EC 3.6.1.-, 3.6.1.23, 3.6.1.9
   dUTP + H2O -> dUMP + H+ + Diphosphate  (cytosol)
   Genes: BB94_RS03710
   Rhea 10251; KEGG R02100; MetaNetX MNXR97822

4. 5-Nucleotidase (dUMP) (NTD1), EC 3.1.3.5, 3.1.3.89
   dUMP + H2O -> Deoxyuridine + phosphate  (cytosol)
   Genes: BB94_RS20355 or BB94_RS08150
   Rhea 29358; KEGG R02102; MetaNetX MNXR102028

5. 5-Methylcytosine aminohydrolase (MCSNAH1r), EC 3.5.4.1
   5-Methylcytosine + H2O + H+ -> Ammonium + Thymine  (cytosol)
   Genes: BB94_RS21070
   MetaNetX MNXR83288

6. Thymidine Phosphorylase (TMDPP), EC 2.4.2.2, 2.4.2.4
   phosphate + Thymidine <-> 2-Deoxy-D-ribose 1-phosphate + Thymine  (cytosol)
   Genes: BB94_RS22910
   KEGG R01570; MetaNetX MNXR104887

7. 5-Nucleotidase (UMP) (NTD2), EC 3.1.3.5
   H2O + UMP -> phosphate + Uridine  (cytosol)
   Genes: BB94_RS20355
   Rhea 29362; KEGG R00963; MetaNetX MNXR102032

8. 5-Nucleotidase (dCMP) (NTD3), EC 3.1.3.5, 3.1.3.89
   dCMP + H2O -> Deoxycytidine + phosphate  (cytosol)
   Genes: BB94_RS20355
   Rhea 29366; KEGG R01664; MetaNetX MNXR102033

9. Deoxycytidine Deaminase (DCYTD), EC 3.5.4.5
   Deoxycytidine + H2O + H+ -> Deoxyuridine + Ammonium  (cytosol)
   Genes: BB94_RS11050
   Rhea 13436; KEGG R02485; MetaNetX MNXR97207

10. 5-Nucleotidase (CMP) (NTD4), EC 3.1.3.5, 3.1.3.91
   CMP + H2O -> Cytidine + phosphate  (cytosol)
   Genes: BB94_RS20355
   Rhea 29370; KEGG R00511; MetaNetX MNXR102034

11. Cytidine Deaminase (CYTD), EC 3.5.4.5
   Cytidine + H2O + H+ -> Ammonium + Uridine  (cytosol)
   Genes: BB94_RS11050
   Rhea 16072; KEGG R01878; MetaNetX MNXR97039

12. 5-Nucleotidase (dTMP) (NTD5), EC 3.1.3.35, 3.1.3.5, 3.1.3.89
   dTMP + H2O -> phosphate + Thymidine  (cytosol)
   Genes: BB94_RS20355
   Rhea 11083; KEGG R01569; MetaNetX MNXR102035

Genes: BB94_RS21070, BB94_RS11050, BB94_RS03710, BB94_RS20355, BB94_RS08150, BB94_RS02635, BB94_RS22910